Cysteine biosynthesis, methionine => cysteine in an organism or community that the file does not name
Subsystem of kegg_model (ArnaudBelcour/kegg2bipartitegraph), a genome-scale metabolic model of an organism or community that the file does not name. It holds 6 reactions and 8 genes.

1. rxn04551 (R10404)
   S-Adenosyl-L-methionine => S-Adenosyl-L-homocysteine  (cytosol)
   Genes: K17462

2. S-adenosyl-L-homocysteine homocysteinylribohydrolase (R00194)
   S-Adenosyl-L-homocysteine + H2O => S-Ribosyl-L-homocysteine + Adenine  (cytosol)
   Genes: K01243 or K18284

3. S-(5-deoxy-D-ribos-5-yl)-L-homocysteine homocysteine-lyase [(4S)-4,5-dihydroxypentan-2,3-dione-forming] (R01291)
   S-Ribosyl-L-homocysteine => (S)-4,5-Dihydroxypentane-2,3-dione + L-Homocysteine  (cytosol)
   Genes: K07173

4. O3-acetyl-L-serine:L-homocysteine S-(2-amino-2-carboxyethyl)transferase (R10305)
   O-Acetyl-L-serine + L-Homocysteine => L-Cystathionine + Acetate  (cytosol)
   Genes: K17216

5. L-cystathionine cysteine-lyase (deaminating; 2-oxobutanoate-forming) (R01001)
   L-Cystathionine + H2O => L-Cysteine + Ammonia + 2-Oxobutanoate  (cytosol)
   Genes: K01758 or K17217

6. ATP:L-methionine S-adenosyltransferase (R00177)
   Orthophosphate + Diphosphate + S-Adenosyl-L-methionine => ATP + L-Methionine + H2O  (cytosol)
   Genes: K00789